A KEGG organism pathway
Organism: Salmonella enterica subsp. enterica serovar Typhi P-stx-12 (Prokaryotes > Bacteria > Enterobacteria > Salmonella)
Projected from a reference pathway through KEGG orthologs, so not all of it need apply to this organism.

[Reaction sequence 1]
1. D-Glucose 1-phosphate => dTDP-glucose. dTTP + D-Glucose 1-phosphate <=> Diphosphate + dTDP-glucose (R02328, EC 2.7.7.24). Catalysed by glucose-1-phosphate thymidylyltransferase: STBHUCCB_35580, STBHUCCB_8290.
2. dTDP-glucose => dTDP-4-oxo-6-deoxy-D-glucose. dTDP-glucose <=> dTDP-4-oxo-6-deoxy-D-glucose + H2O (R06513, EC 4.2.1.46). Catalysed by dTDP-glucose 4,6-dehydratase: STBHUCCB_35590, STBHUCCB_8270.
3. dTDP-4-oxo-6-deoxy-D-glucose <=> dTDP-4-dehydro-beta-L-rhamnose (R06514, EC 5.1.3.13). Catalysed by dTDP-4-dehydrorhamnose 3,5-epimerase: STBHUCCB_8300.
4. dTDP-4-dehydro-beta-L-rhamnose => dTDP-L-rhamnose. dTDP-L-rhamnose + NADP+ <=> dTDP-4-dehydro-beta-L-rhamnose + NADPH + H+ (R02777, EC 1.1.1.133). Catalysed by dTDP-4-dehydrorhamnose reductase: STBHUCCB_8280.

[Further reactions]
D-Glucose 1-phosphate <=> D-Glucose 6-phosphate (R08639, EC 5.4.2.2). Catalysed by phosphoglucomutase: STBHUCCB_23060.
1D-myo-Inositol 3-phosphate => myo-Inositol. 1D-myo-Inositol 3-phosphate + H2O <=> myo-Inositol + Orthophosphate (R01187, EC 3.1.3.25). Catalysed by myo-inositol-1(or 4)-monophosphatase: STBHUCCB_3340.
D-Glucose => D-Glucose 6-phosphate. ATP + D-Glucose <=> ADP + D-Glucose 6-phosphate (R00299, EC 2.7.1.2). Catalysed by glucokinase: STBHUCCB_4870.

[Compounds on the reference map, across all species]
D-Glucose; D-Glucose 6-phosphate; D-Glucose 1-phosphate; myo-Inositol; Streptomycin; dTDP-4-dehydro-beta-L-rhamnose; 2,4,6/3,5-Pentahydroxycyclohexanone; dTDP-glucose; Streptidine 6-phosphate; Streptomycin 6-phosphate; 1-Amino-1-deoxy-scyllo-inositol; Dihydrostreptomycin 6-phosphate; 1-Amino-1-deoxy-scyllo-inositol 4-phosphate; 1-Guanidino-1-deoxy-scyllo-inositol 4-phosphate; 1D-1-Guanidino-3-amino-1,3-dideoxy-scyllo-inositol; dTDP-L-rhamnose; dTDP-L-dihydrostreptose; 1D-myo-Inositol 3-phosphate; 1-Guanidino-1-deoxy-scyllo-inositol; 1D-1-Guanidino-1-deoxy-3-dehydro-scyllo-inositol; O-(1->4)-alpha-L-Dihydrostreptosyl-streptidine 6-phosphate; NDP-N-methyl-L-glucosamine; N1-Amidinostreptamine 6-phosphate; dTDP-4-oxo-6-deoxy-D-glucose

This pathway is Streptomycin biosynthesis - Salmonella enterica subsp. enterica serovar Typhi P-stx-12.
KEGG pathway sex00521
Class: Metabolism > Biosynthesis of other secondary metabolites

Streptomycin is an aminocyclitol-aminoglycoside antibiotic produced by Streptomyces griseus. Streptomycin consists of aminocyclitol (streptidine), 6-deoxyhexose (streptose), and N-methyl-L-glucosamine moieties, which are formed by independent biosynthetic pathways. All of the moieties are derived from D-glucose. The streptidine moiety is synthesized via myo-inositol, which is then oxidized at C-1 and transaminated to give scyllo-inosamine. After phosphorylation, the compound is transamidinated by arginine. The same procedure is repeated at the C-3 position. The streptose moiety is made from D-glucose via a dTDP-glucose pathway. The exact biosynthetic route for the N-methyl-L-glucosamine moiety is unknown, though the biosynthetic gene cluster have been proposed.

[Modules complete in this genome]
dTDP-L-Rha biosynthesis, Glc-1P => dTDP-L-Rha (M00793)

[Drugs]
Streptomycin (INN)

[Related pathways]
Polyketide sugar unit biosynthesis
